Model Exported from COBRA Toolbox (pwendering/COMMIT): Exchange and demand reactions
Organism: an organism or community that the file does not name
67 reactions.

Boundary reactions, cytosol, leaves the system: Biomass.

Boundary reactions, extracellular space, both ways: H2O; D-Glucose; Mn2+; Zinc; Cu2+; Calcium; Sulfur; Chloride; BIOT; Co2+; Potassium; Magnesium; L-Asparagine; Fe3+; Sulfate.

Boundary reactions, extracellular space, leaves the system: MNXM1020; Fe2+; MNXM132; CO2; L alanylglycine; Ammonium; Propionate (n-C3:0); Maltose; Sucrose; MNXM195; H+; Glycolate; D-Ribose; Protoheme; Succinate; Acetate; MNXM280; MNXM310; MNXM322; L-Alanine; MNXM3329; MNXM34; MNXM356; MNXM379; MNXM392; Formate; Pyridoxine; 2-Dehydro-3-deoxy-D-gluconate; D-Sorbitol; MNXM477; MNXM493; MNXM555; Maltohexaose; Maltopentaose; Maltotriose; Glycerol 3-phosphate; MNXM742; MNXM770; MNXM789; Trehalose; L-Glutamate; Hydrogen sulfide; Ornithine; D-Xylose; MNXM93; Phosphate; L-Proline; L-Asparagine; Fe3+; TRHL; Sulfate.